Taurine and hypotaurine metabolism in Gardnerella vaginalis
Subsystem of 2702.332 (emmamglass/bacterialvaginosis_interactions), a genome-scale metabolic model of Gardnerella vaginalis. It holds 3 reactions and 2 genes.
The model file names no subsystems; reactions are grouped by the subsystem or pathway that their identifiers have in BiGG, VMH, KEGG or MetaCyc, so a group may be only a fragment of its pathway.
Gene identifiers with a prefix, such as gva:HMPREF0424_0623, appear to be sequence matches in KEGG and can belong to other species.

1. Acetate Kinase (Ec:2.7.2.1), EC 2.7.2.15
   ATP + Acetate <=> ADP + Acetylphosphate  (cytosol)
   Genes: gva:HMPREF0424_0623

2. Acetyl-Coa:Phosphate Acetyltransferase, EC 2.3.1.8
   Phosphate + Acetyl-CoA <=> CoA + Acetylphosphate  (cytosol)
   Genes: gva:HMPREF0424_0624

3. Cysteamine:oxygen oxidoreductase, EC 1.13.11.19
   Cysteamine + O2 <=> Hypotaurine + H+  (cytosol)

Genes: gva:HMPREF0424_0623, gva:HMPREF0424_0624